AGORA2 Streptococcus mutans TCI 30: Tyrosine metabolism
Organism: Streptococcus mutans TCI 30
5 reactions and 12 genes.

1. 3, 4-Dihydroxyphenylethyleneglycol:NAD+ Oxidoreductase (34DHOXPEGOX), EC 1.1.1.1
   3,4-Dihydroxymandelaldehyde + H+ + NADH ⇌ 3,4-Dihydroxyphenylethyleneglycol + NAD+  (cytosol)
   Genes: KCK_RS0100625 or KCK_RS0108315

2. prephenate dehydrogenase (PPND), EC 1.3.1.12
   NAD+ + Prephenate → 3-(4-hydroxyphenyl)pyruvate + CO2 + NADH  (cytosol)
   Genes: KCK_RS0103495 or WP_002271132.1

3. Tyrosine Transaminase (TYRTA), EC 2.6.1.1, 2.6.1.5, 2.6.1.57, 2.6.1.9
   2-Oxoglutarate + L-tyrosine ⇌ 3-(4-hydroxyphenyl)pyruvate + L-glutamate  (cytosol)
   Genes: (KCK_RS0102885 or KCK_RS0105920 or WP_002278564.1 or KCK_RS0103635) or KCK_RS0100145 or (unknown gene and (WP_002263171.1 or KCK_RS0105735))

4. PrephenateNADP+ oxidoreductase(decarboxylating) (PPND2), EC 1.3.1.13
   NADP+ + Prephenate → 3-(4-hydroxyphenyl)pyruvate + CO2 + NADPH  (cytosol)
   Genes: KCK_RS0103495 or WP_002271132.1

5. ATP:[protein]-L-tyrosine O-phosphotransferase (receptor-type) (PTPT)
   ATP + H+ + Protein tyrosine ⇌ Protein Tyrosine Phosphate + ADP  (cytosol)
   Genes: WP_002263236.1